One subsystem of SRR9274702.asm1 (Gibbons-Lab/2021_microbiome_course_data), a genome-scale metabolic model of an organism or community that the file does not name: 10 reactions and 16 genes.
The model file names no subsystems; reactions are grouped by the subsystem or pathway that their identifiers have in BiGG, VMH, KEGG or MetaCyc, so a group may be only a fragment of its pathway.

- (S)-2-Hydroxyglutarate + Nicotinamide adenine dinucleotide <=> 2-Oxoglutarate + H+ + Nicotinamide adenine dinucleotide - reduced in the cytosol. (S)-alpha-hydroxyglutarate dehydrogenase (EC 1.1.1.272, 1.1.1.399), encoded by k141_21_24.
- ATP + (R)-Glycerate => D-Glycerate 2-phosphate + ADP + H+ in the cytosol. Glycerate kinase (EC 2.7.1.165, 2.7.1.31), encoded by k141_41_95.
- L-Aspartate 4-semialdehyde + H+ + Nicotinamide adenine dinucleotide - reduced => L-Homoserine + Nicotinamide adenine dinucleotide in the cytosol. Homoserine dehydrogenase  NADH   irreversible (EC 1.1.1.3), encoded by k141_9_28.
- 3-Phospho-D-glycerate + Nicotinamide adenine dinucleotide => 3-Phosphohydroxypyruvate + H+ + Nicotinamide adenine dinucleotide - reduced in the cytosol. Phosphoglycerate dehydrogenase (EC 1.1.1.95), encoded by k141_21_24 or k141_26_68 or k141_47_169 or (k141_21_24 and k141_47_169).
- 3-Phosphohydroxypyruvate + L-Glutamate => 2-Oxoglutarate + O-Phospho-L-serine in the cytosol. Phosphoserine transaminase (EC 2.6.1.52), encoded by k141_47_77.
- H2O + O-Phospho-L-serine => Phosphate + L-Serine in the cytosol. Phosphoserine phosphatase (L-serine) (EC 3.1.3.3), encoded by k141_26_10 or k141_40_29 or (k141_26_10 and k141_8_15).
- L-Serine + 5,6,7,8-Tetrahydrofolate <=> Glycine + H2O + 5,10-Methylenetetrahydrofolate in the cytosol. Glycine hydroxymethyltransferase, reversible (EC 2.1.2.1), encoded by k141_53_124.
- L-Serine => Ammonium + Pyruvate in the cytosol. L-serine deaminase (EC 4.3.1.15, 4.3.1.17, 4.3.1.19), encoded by k141_3_2 or k141_53_139.
- D-Serine => Ammonium + Pyruvate in the cytosol. D-serine deaminase (EC 4.3.1.18), encoded by k141_53_139.
- Nicotinamide adenine dinucleotide + L-Threonine => L-2-Amino-3-oxobutanoate + H+ + Nicotinamide adenine dinucleotide - reduced in the cytosol. L-threonine dehydrogenase (EC 1.1.1.103), encoded by k141_47_158 or k141_47_162 or k141_47_63 or k141_69_57.

Subsystem: Glycine and Serine Metabolism